Selenocompound metabolism - Bacillus anthracis CDC 684
KEGG pathway bah00450
Organism: Bacillus anthracis CDC 684 (Prokaryotes > Bacteria > Bacilli > Bacillus)
The steps and any description are KEGG's general ones. This genome's genes are matched to them by orthology.
Class: Metabolism > Metabolism of other amino acids

Reactions:
* L-Selenocysteine => L-Alanine + Hydrogen selenide. L-Selenocysteine + Reduced acceptor <=> Hydrogen selenide + L-Alanine + Acceptor (R03599, EC 4.4.1.16). Catalysed by cysteine desulfurase / selenocysteine lyase: sufS (BAMEG_5272).
* L-Seryl-tRNA(Sec) + Selenophosphoric acid => L-Selenocysteinyl-tRNA(Sec). L-Seryl-tRNA(Sec) + Selenophosphoric acid <=> L-Selenocysteinyl-tRNA(Sec) + Orthophosphate (R08219, EC 2.9.1.1). Catalysed by L-seryl-tRNA(Ser) seleniumtransferase: BAMEG_5134.
* Selenate => Adenylyl selenate. ATP + Selenate <=> Diphosphate + Adenylyl selenate (R04929, EC 2.7.7.4). Catalysed by sulfate adenylyltransferase: sat (BAMEG_3151).
* L-Selenocysteine => L-Selenocystathionine. O-Phosphorylhomoserine + L-Selenocysteine <=> L-Selenocystathionine + Orthophosphate (R04944, EC 2.5.1.48). Catalysed by cystathionine gamma-synthase: metI (BAMEG_4516).
* L-Selenocystathionine => Selenohomocysteine. L-Selenocystathionine + H2O <=> Selenohomocysteine + Ammonia + Pyruvate (R04941, EC 4.4.1.13). Catalysed by cysteine-S-conjugate beta-lyase: BAMEG_4517; cysteine-S-conjugate beta-lyase: BAMEG_5195.
* Selenohomocysteine => L-Selenomethionine. Selenohomocysteine + 5-Methyltetrahydropteroyltri-L-glutamate <=> L-Selenomethionine + Tetrahydropteroyltri-L-glutamate (R09365, EC 2.1.1.13, 2.1.1.14). Catalysed by 5-methyltetrahydrofolate--homocysteine methyltransferase: metH (BAMEG_4512); 5-methyltetrahydropteroyltriglutamate--homocysteine methyltransferase: metE (BAMEG_4259); methionine synthase / methylenetetrahydrofolate reductase (NADH): BAMEG_4513.
* L-Selenomethionine => Methaneselenol. L-Selenomethionine + H2O <=> Methaneselenol + Ammonia + 2-Oxobutanoate (R04770, EC 4.4.1.11). Catalysed by methionine-gamma-lyase: megL (BAMEG_4939).
* L-Selenomethionine => Selenomethionyl-tRNA(Met). ATP + L-Selenomethionine + tRNA(Met) <=> AMP + Diphosphate + Selenomethionyl-tRNA(Met) (R04773, EC 6.1.1.10). Catalysed by methionyl-tRNA synthetase: BAMEG_5331, metS (BAMEG_0047).
* L-Selenocysteine => L-Selenocystathionine. O-Succinyl-L-homoserine + L-Selenocysteine <=> L-Selenocystathionine + Succinate (R04946, EC 2.5.1.48). Catalysed by cystathionine gamma-synthase: metI.
* Selenite => Hydrogen selenide. Hydrogen selenide + 3 NADP+ + 3 H2O <=> Selenite + 3 NADPH + 5 H+ (R03596, EC 1.8.1.9). Catalysed by thioredoxin reductase (NADPH): trxB (BAMEG_5440).
* Methylselenic acid => Methaneselenol. 2 NADPH + 2 H+ + Methylselenic acid <=> 2 NADP+ + 2 H2O + Methaneselenol (R09372, EC 1.8.1.9). Catalysed by thioredoxin reductase (NADPH): trxB.
